Organism: Homo sapiens
Category: Metabolite Pathway / Metabolic

## Description
A triglyceride (TG, triacylglycerol, TAG, or triacylglyceride) is an ester derived from glycerol and three fatty acids. Triglycerides are the main constituents of body fat in humans and other animals, as well as vegetable fat. They are also present in the blood to enable the bidirectional transference of adipose fat and blood glucose from the liver, and are a major component of human skin oils. (Wikipedia) De novo biosynthesis of triglycerides is also known as the phosphatidic acid pathway, and it is mainly associated with the liver and adipose tissue. All membrane-localized enzymes are coloured dark green in the image. First, dihydroxyacetone phosphate (or glycerone phosphate) from glycolysis is used by the cytosolic enzyme glycerol-3-phosphate dehydrogenase [NAD(+)] to synthesize sn-glycerol 3-phosphate. Second, the mitochondrial outer membrane enzyme glycerol-3-phosphate acyltransferase esterifies an acyl-group to the sn-1 position of sn-glycerol 3-phosphate to form 1-acyl-sn-glycerol 3-phosphate (lysophosphatidic acid or LPA). The next three steps are localized to the endoplasmic reticulum membrane. The enzyme 1-acyl-sn-glycerol-3-phosphate acyltransferase converts LPA into phosphatidic acid (1,2-diacyl-sn-glycerol 3-phosphate) by esterifying an acyl-group to the sn-2 position of the glycerol backbone. Next, magnesium-dependent phosphatidate phosphatase catalyzes the conversion of phosphatidic acid into diacylglycerol. Last, the enzyme diacylglycerol O-acyltransferase synthesizes triacylglycerol from diacylglycerol and a fatty acyl-CoA.

## Reactions
1. NADH + Dihydroxyacetone phosphate + Hydrogen Ion => NAD + Glycerol 3-phosphate; enzyme: Glycerol-3-phosphate dehydrogenase [NAD(+)], cytoplasmic (GPD1)
2. Tetracosanoyl-CoA + Glycerol 3-phosphate => Coenzyme A + LPA(24:0/0:0); enzyme: Glycerol-3-phosphate acyltransferase 1, mitochondrial (GPAM)
3. Eicosanoyl-CoA + LPA(24:0/0:0) => Coenzyme A + PA(24:0/20:0); enzyme: 1-acyl-sn-glycerol-3-phosphate acyltransferase alpha (AGPAT1)
4. Water + PA(24:0/20:0) => DG(24:0/20:0/0:0) + Phosphate; enzyme: Phosphatidate phosphatase LPIN1 (LPIN1)
5. DG(24:0/20:0/0:0) + cis-Vaccenoyl-CoA => Coenzyme A + TG(24:0/20:0/18:1(11Z)); enzyme: Diacylglycerol O-acyltransferase 1 (DGAT1)

## Linked pathways
Glycolysis via Dihydroxyacetone phosphate

## Proteins
Glycerol-3-phosphate acyltransferase 1, mitochondrial (GPAM, Q9HCL2); Glycerol-3-phosphate dehydrogenase [NAD(+)], cytoplasmic (GPD1, P21695); 1-acyl-sn-glycerol-3-phosphate acyltransferase alpha (AGPAT1, Q99943); Diacylglycerol O-acyltransferase 1 (DGAT1, O75907); Phosphatidate phosphatase LPIN1 (LPIN1, Q14693)

## Metabolites
Coenzyme A; DG(24:0/20:0/0:0); Dihydroxyacetone phosphate; Eicosanoyl-CoA; Glycerol 3-phosphate; Hydrogen Ion; LPA(24:0/0:0); NAD; NADH; PA(24:0/20:0); Phosphate; TG(24:0/20:0/18:1(11Z)); Tetracosanoyl-CoA; Water; cis-Vaccenoyl-CoA

## References
PMID 18238778, PMID 21873652, PMID 16214399, PMID 8944226, PMID 24549054, PMID 7772607, PMID 14702039, PMID 17974005

Pathway: De Novo Triacylglycerol Biosynthesis TG(24:0/20:0/18:1(11Z)) (SMP0020159, PW021034)